A KEGG organism pathway
Organism: Methanobacterium formicicum DSM1535 (Prokaryotes > Archaea > Methanobacteriota > Methanobacterium)
Projected from a reference pathway through KEGG orthologs, so not all of it need apply to this organism.

Reactions:
- Acetyl-CoA => Acetoacetyl-CoA. 2 Acetyl-CoA <=> CoA + Acetoacetyl-CoA (R00238, EC 2.3.1.9). Catalysed by acetyl-CoA C-acetyltransferase: DSM1535_2143.
- 2-Phosphoglycolate => Glycolate. 2-Phosphoglycolate + H2O <=> Glycolate + Orthophosphate (R01334, EC 3.1.3.18). Catalysed by phosphoglycolate phosphatase: DSM1535_1445; phosphoglycolate phosphatase: DSM1535_0010.
- Glycine => L-Serine. 5,10-Methylenetetrahydrofolate + Glycine + H2O <=> Tetrahydrofolate + L-Serine (R00945, EC 2.1.2.1). Catalysed by glycine hydroxymethyltransferase: glyA (DSM1535_1234).
- Glycine => Ammonia. Glycine + Tetrahydrofolate + NAD+ <=> 5,10-Methylenetetrahydrofolate + Ammonia + CO2 + NADH + H+ (R01221, EC 1.4.1.27). Catalysed by dihydrolipoyl dehydrogenase: DSM1535_0195.
- (S)-Malate <=> Oxaloacetate. (S)-Malate + NAD+ <=> Oxaloacetate + NADH + H+ (R00342, EC 1.1.1.37). Catalysed by malate dehydrogenase: mdh (DSM1535_0614).
- L-Glutamate => L-Glutamine. ATP + L-Glutamate + Ammonia <=> ADP + Orthophosphate + L-Glutamine (R00253, EC 6.3.1.2). Catalysed by glutamine synthetase: DSM1535_2121, glnA3 (DSM1535_2342), glnA1 (DSM1535_1532).
- Acetate => Acetyl-CoA. ATP + Acetate + CoA <=> AMP + Diphosphate + Acetyl-CoA (R00235, EC 6.2.1.1). Catalysed by acetyl-CoA synthetase: acsA3 (DSM1535_1328), Acsm5 (DSM1535_1554), acsA1 (DSM1535_0651), acsA5 (DSM1535_1939).
- N-Formylderivatives => Formate. L-Formylkynurenine + H2O <=> Formate + L-Kynurenine (R01959, EC 3.5.1.9). Catalysed by arylformamidase: DSM1535_1333.

Compounds on the reference map, across all species:
Oxygen; CO2; Ammonia; Pyruvate; Acetyl-CoA; L-Glutamate; 2-Oxoglutarate; Hydrogen peroxide; Acetate; Oxaloacetate; Glycine; Succinate; Glyoxylate; Formate; L-Glutamine; L-Serine; Succinyl-CoA; Propanoyl-CoA; Glycerone phosphate; Butanoyl-CoA; (S)-Malate; Citrate; Glycolate; Hydroxypyruvate; 3-Phospho-D-glycerate; Oxalate; D-Glycerate; Glycolaldehyde; Isocitrate; Oxalyl-CoA; Acetoacetyl-CoA; cis-Aconitate; meso-Tartaric acid; 2-Phospho-D-glycerate; (S)-Methylmalonyl-CoA; Formyl-CoA; Crotonoyl-CoA; Pentanoyl-CoA; (R,R)-Tartaric acid; Dihydroxyfumarate; 2-Phosphoglycolate; 4-Hydroxy-2-oxoglutarate; 2-Hydroxy-3-oxopropanoate; D-Ribulose 1,5-bisphosphate; (R)-Methylmalonyl-CoA; Ethylene glycol; Mesaconate; 3-Ethylmalate; 3-Oxalomalate; 3-Propylmalate; Formyl phosphate; 2-Hydroxy-3-oxoadipate; 2-Hydroxy-3-oxosuccinate; trans-2,3-Epoxysuccinate; (R)-3-Hydroxybutanoyl-CoA; L-threo-3-Methylaspartate; L-Malyl-CoA; L-erythro-3-Methylmalyl-CoA; 2-Methylfumaryl-CoA; N-Formylderivatives; (2S)-Ethylmalonyl-CoA; (2S)-Methylsuccinyl-CoA; (2R)-Ethylmalonyl-CoA; D-Ribulose 1-phosphate

This pathway is Glyoxylate and dicarboxylate metabolism - Methanobacterium formicicum DSM1535.
KEGG pathway mfi00630
Class: Metabolism > Carbohydrate metabolism

Related pathways:
- Glycolysis / Gluconeogenesis; Citrate cycle (TCA cycle); Pentose phosphate pathway; Fatty acid degradation; Purine metabolism; Alanine, aspartate and glutamate metabolism; Glycine, serine and threonine metabolism; Pyruvate metabolism; Carbon fixation by Calvin cycle; Vitamin B6 metabolism; Nitrogen metabolism
